AGORA2 Escherichia coli MS 84 1: Purine catabolism
Organism: Escherichia coli MS 84 1
17 reactions and 24 genes.

reaction | equation | compartment | EC | gene rule | PMID
5aizc decarboxylase | 5-amino-1-(5-phospho-D-ribosyl)imidazole-4-carboxylate + proton → 5-amino-1-(5-phospho-D-ribosyl)imidazole + Carbon dioxide | cytosol | 4.1.1.21 | (HMPREF9536_RS19065 and HMPREF9536_RS19070) or HMPREF9536_RS19065 or HMPREF9536_RS19070 | -
5-Hydroxyisourate amidohydrolase | 5-Hydroxyisourate + Water ⇌ 5-Hydroxy-2-oxo-4-ureido-2,5-dihydro-1H-imidazole-5-carboxylate + proton | cytosol | - | HMPREF9536_RS22160 or WP_000126556.1 | -
Adenosine Deaminase | Adenosine + Water + proton → Inosine + Ammonium | cytosol | 3.5.4.4 | HMPREF9536_RS0126700 or WP_000567478.1 | -
Purine-Nucleoside Phosphorylase (Inosine) | Inosine + hydrogenphosphate ⇌ Hypoxanthine + alpha-D-Ribose 1-phosphate | cytosol | 2.4.2.1, 2.4.2.15 | HMPREF9536_RS10360 or HMPREF9536_RS19385 or (WP_000084573.1 or WP_000224877.1) | -
Purine-Nucleoside Phosphorylase (Deoxyinosine) | Deoxyinosine + hydrogenphosphate ⇌ 2-Deoxy-D-ribose 1-phosphate + Hypoxanthine | cytosol | 2.4.2.1, 2.4.2.4 | HMPREF9536_RS10360 or HMPREF9536_RS19385 or (WP_000224877.1 or WP_000084573.1) | -
Purine-Nucleoside Phosphorylase (Deoxyadenosine) | 2-deoxyadenosine + hydrogenphosphate ⇌ 2-Deoxy-D-ribose 1-phosphate + Adenine | cytosol | 2.4.2.1 | HMPREF9536_RS10360 or HMPREF9536_RS19385 or (WP_000224877.1 or WP_000084573.1) | -
Purine-Nucleoside Phosphorylase (Deoxyguanosine) | Deoxyguanosine + hydrogenphosphate ⇌ 2-Deoxy-D-ribose 1-phosphate + Guanine | cytosol | 2.4.2.1, 2.4.2.4 | HMPREF9536_RS10360 or HMPREF9536_RS19385 or (WP_000084573.1 or WP_000224877.1) | -
Guanine Deaminase | Guanine + Water + proton → Ammonium + Xanthine | cytosol | 3.5.4.3 | (HMPREF9536_RS05610 or WP_001299798.1) or (WP_000567478.1 or HMPREF9536_RS0126700) | -
Xanthine phosphoribosyltransferase, reversible | Diphosphate + Xanthosine 5-phosphate ⇌ 5-Phospho-alpha-D-ribose 1-diphosphate + Xanthine | cytosol | 2.4.2.22, 2.4.2.8 | HMPREF9536_RS09695 or HMPREF9536_RS21765 or WP_001291992.1 | -
Xanthine:NAD+ Oxidoreductase | Water + Nicotinamide adenine dinucleotide + Xanthine → proton + Nicotinamide adenine dinucleotide - reduced + Urate | cytosol | 1.17.1.4 | HMPREF9536_RS24245 or (HMPREF9536_RS05535 and HMPREF9536_RS05540 and HMPREF9536_RS05530) | -
Purine-Nucleoside Phosphorylase (Guanosine) | Guanosine + hydrogenphosphate ⇌ Guanine + alpha-D-Ribose 1-phosphate | cytosol | 2.4.2.1, 2.4.2.15 | HMPREF9536_RS10360 or HMPREF9536_RS19385 or (WP_000224877.1 or WP_000084573.1) | -
Purine nucleoside:orthophosphate ribosyltransferase | Nebularine + hydrogenphosphate ⇌ Purine + alpha-D-Ribose 1-phosphate | cytosol | - | WP_000224877.1 or WP_000084573.1 | -
adenosine hydrolase | Adenosine + Water → Adenine + D-ribose | cytosol | 3.2.2.8 | HMPREF9536_RS10140 or HMPREF9536_RS23220 | -
allantoinase | Allantoin + Water → allantoate + proton | cytosol | 3.5.2.5 | HMPREF9536_RS19015 | -
5-Nucleotidase (IMP) | Water + IMP → Inosine + hydrogenphosphate | cytosol | 3.1.3.5, 3.1.3.99 | HMPREF9536_RS18890 | -
ureidoglycolate dehydrogenase | Nicotinamide adenine dinucleotide + (-)-Ureidoglycolate → proton + Nicotinamide adenine dinucleotide - reduced + Oxalureate | cytosol | 1.1.1.154 | HMPREF9536_RS19040 or HMPREF9536_RS19040 | -
(S)-urdglyc[c]:nad[c]P+ oxidoreductase | Nicotinamide adenine dinucleotide phosphate + (-)-Ureidoglycolate ⇌ proton + Nicotinamide adenine dinucleotide phosphate - reduced + Oxalureate | cytosol | 1.1.1.154 | HMPREF9536_RS19040 or HMPREF9536_RS19040 | -

Genes: HMPREF9536_RS19065, HMPREF9536_RS19070, HMPREF9536_RS22160, WP_000126556.1, HMPREF9536_RS0126700, WP_000567478.1, HMPREF9536_RS10140, HMPREF9536_RS23220, HMPREF9536_RS19015, HMPREF9536_RS05610, WP_001299798.1, HMPREF9536_RS18890, WP_000224877.1, WP_000084573.1, HMPREF9536_RS10360, HMPREF9536_RS19385, HMPREF9536_RS19040, HMPREF9536_RS09695, HMPREF9536_RS21765, WP_001291992.1, HMPREF9536_RS24245, HMPREF9536_RS05535, HMPREF9536_RS05540, HMPREF9536_RS05530